Tryptophan metabolism in Pseudomonas aeruginosa
Subsystem of Pseudomonas_aeruginosa_RSW15_SEED_model (liaochen1988/Source_code_for_Pseudomonas_Metabolomics_Paper), a genome-scale metabolic model of Pseudomonas aeruginosa. It holds 10 reactions and 9 genes.
The model file names no subsystems; reactions are grouped by the subsystem or pathway that their identifiers have in BiGG, VMH, KEGG or MetaCyc, so a group may be only a fragment of its pathway.

- CO2 + 5-Hydroxykynurenamine <=> H+ + 5-Hydroxykynurenine in the cytosol_0. 5-Hydroxykynurenamine decarboxy-lyase (EC 4.1.1.28), encoded by fig|287.6645.peg.1394.
- H2O + 3-Hydroxy-L-kynurenine => L-Alanine + H+ + 3-Hydroxyanthranilate in the cytosol_0. 3-Hydroxy-L-kynurenine hydrolase (EC 3.7.1.3), encoded by fig|287.6645.peg.3528.
- L-Tryptophan + H+ => CO2 + Tryptamine in the cytosol_0. L-Tryptophan decarboxy-lyase (EC 4.1.1.105, 4.1.1.28), encoded by fig|287.6645.peg.1394.
- H2O + NADP + 5-(2'-Formylethyl)-4,6-dihydroxypicolinate <=> NADPH + 2 H+ + 5-(2'-Carboxyethyl)-4,6-dihydroxypicolinate in the cytosol_0. rxn03366 (EC 1.2.1.-), encoded by fig|287.6645.peg.1979.
- H2O + NAD + 5-(2'-Formylethyl)-4,6-dihydroxypicolinate <=> NADH + 2 H+ + 5-(2'-Carboxyethyl)-4,6-dihydroxypicolinate in the cytosol_0. rxn03365 (EC 1.2.1.-), encoded by fig|287.6645.peg.1979.
- NAD + CoA + H+ + 2-Oxoadipate <=> NADH + CO2 + Glutaryl-CoA in the cytosol_0. 2 oxoadipate dehydrogenase complex (EC 1.2.4.2, 1.8.1.4, 2.3.1.61), encoded by fig|287.6645.peg.6242.
- H+ + 5-Hydroxy-L-tryptophan <=> CO2 + Serotonin in the cytosol_0. 5-Hydroxy-L-tryptophan decarboxy-lyase (EC 4.1.1.28), encoded by fig|287.6645.peg.1394.
- H2O + Indole-3-acetamide => NH3 + Indoleacetate in the cytosol_0. Indole-3-acetamide amidohydrolase (EC 3.5.1.4), encoded by fig|287.6645.peg.1724 or fig|287.6645.peg.1255 or fig|287.6645.peg.1483.
- O2 + L-Tryptophan => N-Formylkynurenine in the cytosol_0. L-tryptophan:oxygen 2,3-oxidoreductase (decyclizing) (EC 1.13.11.11, 1.13.11.52), encoded by fig|287.6645.peg.2894 or fig|287.6645.peg.2894.
- H2O + N-Formylkynurenine <=> Formate + H+ + L-Kynurenine in the cytosol_0. N-Formyl-L-kynurenine amidohydrolase (EC 3.5.1.9), encoded by fig|287.6645.peg.3527.

Genes: fig|287.6645.peg.1394, fig|287.6645.peg.3528, fig|287.6645.peg.1979, fig|287.6645.peg.6242, fig|287.6645.peg.3527, fig|287.6645.peg.1724, fig|287.6645.peg.1255, fig|287.6645.peg.1483, fig|287.6645.peg.2894